Cardiolipin Biosynthesis CL(i-13:0/i-13:0/i-18:0/a-17:0) (SMP0057425, PW058346)

Organism: Homo sapiens
Category: Disease

Description
Cardiolipin (CL) is an important component of the inner mitochondrial membrane where it constitutes about 20% of the total lipid composition. It is essential for the optimal function of numerous enzymes that are involved in mitochondrial energy metabolism. (Wikipedia) Cardiolipin biosynthesis occurs mainly in the mitochondria, but there also exists an alternative synthesis route for CDP-diacylglycerol that takes place in the endoplasmic reticulum. This second route may supplement this pathway. All membrane-localized enzymes are coloured dark green in the image. First, dihydroxyacetone phosphate (or glycerone phosphate) from glycolysis is used by the cytosolic enzyme glycerol-3-phosphate dehydrogenase [NAD(+)] to synthesize sn-glycerol 3-phosphate. Second, the mitochondrial outer membrane enzyme glycerol-3-phosphate acyltransferase esterifies an acyl-group to the sn-1 position of sn-glycerol 3-phosphate to form 1-acyl-sn-glycerol 3-phosphate (lysophosphatidic acid or LPA). Third, the enzyme 1-acyl-sn-glycerol-3-phosphate acyltransferase converts LPA into phosphatidic acid (PA or 1,2-diacyl-sn-glycerol 3-phosphate) by esterifying an acyl-group to the sn-2 position of the glycerol backbone. PA is then transferred to the inner mitochondrial membrane to continue cardiolipin synthesis. Fourth, magnesium-dependent phosphatidate cytidylyltransferase catalyzes the conversion of PA into CDP-diacylglycerol. Fifth, CDP-diacylglycerol--glycerol-3-phosphate 3-phosphatidyltransferase synthesizes phosphatidylglycerophosphate (PGP). Sixth, phosphatidylglycerophosphatase and protein-tyrosine phosphatase dephosphorylates PGP to form phosphatidylglycerol (PG). Last, cardiolipin synthase catalyzes the synthesis of cardiolipin by transferring a phosphatidyl group from a second CDP-diacylglycerol to PG. It requires a divalent metal cation cofactor. Newly synthesized cardiolipins undergo remodeling, a process carried out by the enzyme tafazzin. A mutated tafazzin gene disrupts this post-synthetic remodeling and causes Barth syndrome (BTHS), an X-linked human disease (PMID: 16973164). BTHS patients seem to lack acyl specificity and consequently, many potential cardiolipin species can exist (PMID: 16226238).

Proteins
Phosphatidate cytidylyltransferase 2 (CDS2, O95674); Cardiolipin synthase (CRLS1, Q9UJA2); CDP-diacylglycerol--glycerol-3-phosphate 3-phosphatidyltransferase, mitochondrial (PGS1, Q32NB8); Glycerol-3-phosphate acyltransferase 1, mitochondrial (GPAM, Q9HCL2); Glycerol-3-phosphate dehydrogenase [NAD(+)], cytoplasmic (GPD1, P21695); Phosphatidylglycerophosphatase and protein-tyrosine phosphatase 1 (PTPMT1, Q8WUK0); 1-acyl-sn-glycerol-3-phosphate acyltransferase epsilon (AGPAT5, Q9NUQ2)

Metabolites
CDP-DG(i-13:0/i-13:0); CDP-DG(i-18:0/a-17:0); CL(i-13:0/i-13:0/i-18:0/a-17:0); Coenzyme A; Cytidine monophosphate; Cytidine triphosphate; Dihydroxyacetone phosphate; Glycerol 3-phosphate; Hydrogen Ion; Isotridecanoyl-CoA; LPA(i-13:0/0:0); NAD; NADH; PA(i-13:0/i-13:0); PG(i-13:0/i-13:0); PGP(i-13:0/i-13:0); Phosphate; Pyrophosphate; Water

Reactions
1. NADH + Dihydroxyacetone phosphate + Hydrogen Ion => NAD + Glycerol 3-phosphate; catalysed by Glycerol-3-phosphate dehydrogenase [NAD(+)], cytoplasmic (GPD1)
2. Isotridecanoyl-CoA + Glycerol 3-phosphate => Coenzyme A + LPA(i-13:0/0:0); catalysed by Glycerol-3-phosphate acyltransferase 1, mitochondrial (GPAM)
3. LPA(i-13:0/0:0) + Isotridecanoyl-CoA => Coenzyme A + PA(i-13:0/i-13:0); catalysed by 1-acyl-sn-glycerol-3-phosphate acyltransferase epsilon (AGPAT5)
4. Cytidine triphosphate + PA(i-13:0/i-13:0) => CDP-DG(i-13:0/i-13:0) + Pyrophosphate; catalysed by Phosphatidate cytidylyltransferase 2 (CDS2); EC 2.7.7.41
5. CDP-DG(i-13:0/i-13:0) + Glycerol 3-phosphate => Cytidine monophosphate + PGP(i-13:0/i-13:0); catalysed by CDP-diacylglycerol--glycerol-3-phosphate 3-phosphatidyltransferase, mitochondrial (PGS1); EC 2.7.8.5
6. Water + PGP(i-13:0/i-13:0) => Phosphate + PG(i-13:0/i-13:0); catalysed by Phosphatidylglycerophosphatase and protein-tyrosine phosphatase 1 (PTPMT1)
7. CDP-DG(i-18:0/a-17:0) + PG(i-13:0/i-13:0) => Cytidine monophosphate + CL(i-13:0/i-13:0/i-18:0/a-17:0); catalysed by Cardiolipin synthase (CRLS1)

Linked pathways
Glycolysis via Dihydroxyacetone phosphate

References
PMID 16678169, PMID 21173190, PMID 22409430, PMID 18238778, PMID 16460752, PMID 24549054, PMID 7772607, PMID 14702039, PMID 17974005